AGORA2 Staphylococcus aureus subsp aureus IS 99: Nucleotide salvage pathway
Organism: Staphylococcus aureus subsp aureus IS 99
4 reactions and 4 genes.

- Adenine + 5-Phospho-alpha-D-ribose 1-diphosphate -> AMP + Diphosphate in the cytosol. Adenine Phosphoribosyltransferase (EC 2.4.2.7, 2.4.2.8), encoded by IS99_RS08965.
- Guanine + 5-Phospho-alpha-D-ribose 1-diphosphate -> GMP + Diphosphate in the cytosol. Guanine Phosphoribosyltransferase (EC 2.4.2.22, 2.4.2.7, 2.4.2.8), encoded by IS99_RS12585.
- Hypoxanthine + 5-Phospho-alpha-D-ribose 1-diphosphate -> IMP + Diphosphate in the cytosol. Hypoxanthine Phosphoribosyltransferase (Hypoxanthine) (EC 2.4.2.8), encoded by IS99_RS12585.
- 5-Phospho-alpha-D-ribose 1-diphosphate + uracil -> Diphosphate + UMP in the cytosol. uracil phosphoribosyltransferase (EC 2.4.2.9), encoded by IS99_RS18305 and (IS99_RS04105 or IS99_RS18305).